One subsystem of GCA_029023785.1 (dienerlab/2026_strain_course), a genome-scale metabolic model of an organism or community that the file does not name: 7 reactions and 1 gene.

- H2O + Acetamide -> NH3 + Acetate in the cytosol. Acetamide amidohydrolase (EC 3.5.1.4), encoded by CP118955_1_1006. KEGG R00321; MetaNetX MNXR95815.
- H2O + H+ + 2-Phenylacetamide -> NH3 + PACT in the cytosol. 2-phenylacetamide amidohydrolase (EC 3.5.1.4), encoded by CP118955_1_1006. KEGG R02540; MetaNetX MNXR95813.
- H2O + Indole-3-acetamide -> NH3 + Indoleacetate in the cytosol. Indole-3-acetamide amidohydrolase (EC 3.5.1.4), encoded by CP118955_1_1006. KEGG R03096; MetaNetX MNXR95814.
- H2O + 4-Guanidinobutanamide -> NH3 + 4-Guanidinobutanoate in the cytosol. 4-Guanidinobutanamide amidohydrolase (EC 3.5.1.4), encoded by CP118955_1_1006. KEGG R03180; MetaNetX MNXR95812.
- H2O + Acrylamide -> NH3 + Acrylate in the cytosol. AMID5 (EC 3.5.1.4), encoded by CP118955_1_1006. KEGG R05551; MetaNetX MNXR95816.
- H2O + Benzamide -> NH3 + Benzoate in the cytosol. Acylamide aminohydrolase (EC 3.5.1.4), encoded by CP118955_1_1006. KEGG R05590; MetaNetX MNXR109702.
- H2O + Monocarboxylic acid amide -> NH3 + Carboxylic acid in the cytosol. Monocarboxylic acid amide amidohydrolase (EC 3.5.1.4), encoded by CP118955_1_1006. KEGG R03909; MetaNetX MNXR108518.

Subsystem: indole-3-acetate biosynthesis III (bacteria)